One subsystem of AGORA2 Campylobacter jejuni subsp jejuni 2008 831, a genome-scale metabolic model of Campylobacter jejuni subsp jejuni 2008 831, version 2.01: 54 reactions and 31 genes.

reaction | equation | compartment | EC | gene rule | PMID
Adenylate Kinase | AMP + ATP <=> 2 ADP | cytosol | 2.7.4.3 | 889255.3.1131_17.peg | -
adenylate kinase (Inorganic triphosphate) | AMP + triphosphate(5-) <=> ADP + Diphosphate | cytosol | 2.7.4.3 | WP_002859580.1 or CJE161_RS02785 | -
Adentylate Kinase (GTP) | AMP + GTP <=> ADP + GDP | cytosol | 2.7.4.10, 2.7.4.4 | 889255.3.1131_17.peg | -
Adenosine Kinase | Adenosine + ATP => ADP + AMP + H+ | cytosol | 2.7.1.20, 2.7.1.74 | CJE161_RS02520 or WP_002904571.1 | -
Adenylosuccinate Synthase | L-aspartate + GTP + IMP => N6-(1,2-Dicarboxyethyl)-AMP + GDP + 2 H+ + phosphate | cytosol | 6.3.4.4 | 889255.3.789.peg | -
3, 5-Bisphosphate Nucleotidase | H2O + adenosine 3,5-bismonophosphate(4-) => AMP + phosphate | cytosol | 3.1.3.7, 3.1.3.97 | CJE161_RS05055 | -
Cytidylate Kinase (CMP) | ATP + CMP <=> ADP + CDP | cytosol | 2.7.4.14, 2.7.4.25 | - | -
adenylate kinase (CTP) | AMP + CTP <=> ADP + CDP | cytosol | - | 889255.3.1131_17.peg | -
Nucleoside-Diphosphate Kinase (ATP:CDP) | ATP + CDP <=> ADP + CTP | cytosol | 2.7.4.6 | CJE161_RS06680 or WP_002858685.1 | -
dCTP deaminase | CTP + H2O + H+ => Ammonium + UTP | cytosol | 3.5.4.13 | CJE161_RS01875 or WP_002854086.1 | -
CTP Synthase (NH3) | ATP + Ammonium + UTP => ADP + CTP + 2 H+ + phosphate | cytosol | 6.3.4.2 | CJE161_RS05425 or (WP_002852200.1 or CJE161_RS01640) | -
Nucleoside-Diphosphate Kinase (ATP:UDP) | ATP + UDP <=> ADP + UTP | cytosol | 2.7.4.6 | 889255.3.345_16.peg | -
Uridine triphosphate:AMP phosphotransferase | AMP + UTP <=> ADP + UDP | cytosol | 2.7.4.10 | 889255.3.1131_17.peg | -
Ribonucleoside-Diphosphate Reductase (CDP) | CDP + Reduced thioredoxin => dCDP + H2O + Oxidized thioredoxin | cytosol | 1.17.4.1 | CJE161_RS01800 or CJE161_RS05410 | -
adenylate kinase (dCTP) | AMP + dCTP <=> ADP + dCDP | cytosol | - | 889255.3.1131_17.peg | -
Nucleoside-Diphosphate Kinase (ATP:dCDP) | ATP + dCDP <=> ADP + dCTP | cytosol | 2.7.4.6 | CJE161_RS06680 or WP_002858685.1 | -
dCTP deaminase | dCTP + H2O + H+ => dUTP + Ammonium | cytosol | 3.5.4.13 | CJE161_RS01875 or WP_002854086.1 | -
adenylate kinase (dUTP) | AMP + dUTP <=> ADP + dUDP | cytosol | - | 889255.3.1131_17.peg | -
Nucleoside-Diphosphate Kinase (ATP:dUDP) | ATP + dUDP <=> ADP + dUTP | cytosol | 2.7.4.6 | CJE161_RS06680 or WP_002858685.1 | -
ATP:dUMP Phosphotransferase | ATP + dUMP <=> ADP + dUDP | cytosol | 3.2.1.18 | WP_002852746.1 or CJE161_RS02840 | -
Deoxyguanylate Kinase (dGMP:ATP) | ATP + dGMP <=> ADP + dGDP | cytosol | 2.7.4.12, 2.7.4.13, 2.7.4.8 | (CJE161_RS02840 or WP_002852746.1) or (CJE161_RS02840 or WP_002852746.1) | -
adenylate kinase (dGTP) | AMP + dGTP <=> ADP + dGDP | cytosol | - | 889255.3.1131_17.peg | -
Nucleoside-Diphosphate Kinase (ATP:dGDP) | ATP + dGDP <=> ADP + dGTP | cytosol | 2.7.4.6 | CJE161_RS06680 or WP_002858685.1 | -
Deoxyuridine Kinase (ATP:Deoxyuridine) | ATP + Deoxyuridine => ADP + dUMP + H+ | cytosol | 2.7.1.145, 2.7.1.21 | WP_002903883.1 | -
Thymidylate Synthase | dUMP + 5,10-Methylenetetrahydrofolate => 7,8-Dihydrofolate + dTMP | cytosol | 2.1.1.45 | - | -
DTMP Kinase | ATP + dTMP => ADP + dTDP | cytosol | 2.7.4.12, 2.7.4.13, 2.7.4.9 | WP_002852526.1 or CJE161_RS00650 | -
adenylate kinase (dTTP) | AMP + dTTP <=> ADP + dTDP | cytosol | - | 889255.3.1131_17.peg | -
Nucleoside-Diphosphate Kinase (ATP:dTDP) | ATP + dTDP <=> ADP + dTTP | cytosol | 2.7.4.6 | CJE161_RS06680 or WP_002858685.1 | -
Deoxyuridine Phosphorylase | Deoxyuridine + phosphate <=> 2-Deoxy-D-ribose 1-phosphate + uracil | cytosol | 2.4.2.1, 2.4.2.2, 2.4.2.3, 2.4.2.4 | WP_002853142.1 | -
Guanosine ribohydrolase | Guanosine + H2O => Guanine + D-ribose | cytosol | 3.2.2.1 | CJE161_RS06720 | -
IMP Dehydrogenase | H2O + IMP + NAD+ => H+ + NADH + Xanthosine 5-phosphate | cytosol | 1.1.1.205 | 889255.3.107_19.peg | -
GMP Synthase | ATP + L-glutamine + H2O + Xanthosine 5-phosphate => AMP + L-glutamate + GMP + 2 H+ + Diphosphate | cytosol | 6.3.5.2 | 889255.3.226_17.peg | -
Guanylate Kinase (GMP:ATP) | ATP + GMP <=> ADP + GDP | cytosol | 2.7.4.8 | (CJE161_RS02840 or WP_002852746.1) or (WP_002852746.1 or CJE161_RS02840) | -
guanylate kinase (GMPdATP) | dATP + GMP <=> dADP + GDP | cytosol | 2.7.4.8 | CJE161_RS02840 or WP_002852746.1 | -
adenylate kinase (dATP) | AMP + dATP <=> ADP + dADP | cytosol | - | 889255.3.1131_17.peg | -
Nucleoside-Diphosphate Kinase (ATP:dADP) | ATP + dADP <=> ADP + dATP | cytosol | 2.7.4.6 | CJE161_RS06680 or WP_002858685.1 | -
ATP:AMP Phosphotransferase Ec:2.7.4.11 | ATP + dAMP(2-) <=> ADP + dADP | cytosol | 2.7.4.11 | CJE161_RS02785 or WP_002859580.1 | -
Inosine hydrolase | H2O + Inosine => Hypoxanthine + D-ribose | cytosol | 3.2.2.8 | CJE161_RS06720 | -
Nucleoside-Diphosphate Kinase (ATP:GDP) | ATP + GDP <=> ADP + GTP | cytosol | 2.7.4.6 | CJE161_RS06680 or WP_002858685.1 | -
Nucleoside-Diphosphate Kinase (ATP:DIDP) | ATP + dIDP <=> ADP + dITP(4-) | cytosol | 2.7.4.6 | WP_002858685.1 | -
Nucleoside-Diphosphate Kinase (ATP:IDP) | ATP + IDP(3-) <=> ADP + ITP(3-) | cytosol | 2.7.4.6 | CJE161_RS06680 or WP_002858685.1 | -
ATP:nucleoside-phosphate phosphotransferase | ATP + Nucleoside phosphate <=> ADP + Nucleoside diphosphate | cytosol | - | CJE161_RS02840 or WP_002852746.1 | -
guanosine-3,5-bis(diphosphate) 3-diphosphatase | H2O + Guanosine 3,5-bis(diphosphate) => GDP + Diphosphate | cytosol | 3.1.7.2 | CJE161_RS07975 | -
Purine-Nucleoside Phosphorylase (Adenosine) | Adenosine + phosphate <=> Adenine + alpha-D-Ribose 1-phosphate | cytosol | 2.4.2.1 | WP_002853142.1 | -
Purine-Nucleoside Phosphorylase (Xanthosine) | phosphate + xanthosine <=> alpha-D-Ribose 1-phosphate + Xanthine | cytosol | 2.4.2.-, 2.4.2.1 | WP_002853142.1 | -
Ribonucleoside-Diphosphate Reductase (ADP) | ADP + Reduced thioredoxin => dADP + H2O + Oxidized thioredoxin | cytosol | 1.17.4.1 | CJE161_RS01800 or CJE161_RS05410 | -
Ribonucleoside-Diphosphate Reductase (GDP) | GDP + Reduced thioredoxin => dGDP + H2O + Oxidized thioredoxin | cytosol | 1.17.4.1 | CJE161_RS01800 or CJE161_RS05410 | -
Ribonucleoside-Diphosphate Reductase (UDP) | Reduced thioredoxin + UDP => dUDP + H2O + Oxidized thioredoxin | cytosol | 1.17.4.1 | CJE161_RS01800 or CJE161_RS05410 | -
Sulfate Adenylyltransferase | ATP + H+ + sulfate => 5-adenylyl sulfate(2-) + Diphosphate | cytosol | 2.7.7.4 | 889255.3.239_4.peg or 889255.3.240_11.peg | -
Adenylyl-Sulfate Kinase | 5-adenylyl sulfate(2-) + ATP => ADP + H+ + Phosphoadenosine phosphosulfate | cytosol | 2.7.1.25 | 889255.3.75.peg | -
Thymidine Kinase (ATP:Thymidine) | ATP + Thymidine => ADP + dTMP + H+ | cytosol | 2.7.1.145, 2.7.1.21 | WP_002903883.1 | -
UMP Kinase | ATP + UMP <=> ADP + UDP | cytosol | 2.7.4.14, 2.7.4.22, 2.7.4.4 | (WP_002859580.1 or CJE161_RS02785) or (WP_002852746.1 or CJE161_RS02840) | -
Guanosine Aminohydrolase | Guanosine + H2O + H+ <=> Ammonium + xanthosine | cytosol | 3.5.4.15 | CJE161_RS05520 | -
Xanthosine hydrolase | H2O + xanthosine => D-ribose + Xanthine | cytosol | 3.2.2.8 | CJE161_RS06720 | -

Genes: 889255.3.1131_17.peg, WP_002859580.1, CJE161_RS02785, CJE161_RS02520, WP_002904571.1, 889255.3.75.peg, 889255.3.789.peg, CJE161_RS05055, CJE161_RS05425, WP_002852200.1, CJE161_RS01640, CJE161_RS01875, WP_002854086.1, CJE161_RS02840, WP_002852746.1, WP_002852526.1, CJE161_RS00650, WP_002903883.1, WP_002853142.1, 889255.3.226_17.peg, CJE161_RS06720, 889255.3.107_19.peg, CJE161_RS06680, WP_002858685.1, 889255.3.345_16.peg, CJE161_RS07975, CJE161_RS01800, CJE161_RS05410, 889255.3.239_4.peg, 889255.3.240_11.peg, CJE161_RS05520

Subsystem: Nucleotide interconversion